Histidine metabolism - Enterobacter cloacae subsp. cloacae ATCC 13047
KEGG pathway enc00340
Organism: Enterobacter cloacae subsp. cloacae ATCC 13047 (Prokaryotes > Bacteria > Enterobacteria > Enterobacter)
Projected from a reference pathway through KEGG orthologs, so not all of it need apply to this organism.
Class: Metabolism > Amino acid metabolism

Histidine biosynthesis, PRPP => histidine (module M00026, complete in this genome)
Step 1: 5-Phospho-alpha-D-ribose 1-diphosphate <=> 1-(5-Phospho-D-ribosyl)-ATP. 1-(5-Phospho-D-ribosyl)-ATP + Diphosphate <=> ATP + 5-Phospho-alpha-D-ribose 1-diphosphate (R01071, EC 2.4.2.17). Catalysed by ATP phosphoribosyltransferase: hisG (ECL_03339).
Step 2: 1-(5-Phospho-D-ribosyl)-ATP => Phosphoribosyl-AMP. 1-(5-Phospho-D-ribosyl)-ATP + H2O <=> Phosphoribosyl-AMP + Diphosphate (R04035, EC 3.6.1.31). Catalysed by phosphoribosyl-AMP cyclohydrolase / phosphoribosyl-ATP pyrophosphohydrolase: hisE (ECL_03346).
Step 3: Phosphoribosyl-AMP => 5-(5-Phospho-D-ribosylaminoformimino)-1-(5-phosphoribosyl)-imidazole-4-carboxamide. Phosphoribosyl-AMP + H2O <=> 5-(5-Phospho-D-ribosylaminoformimino)-1-(5-phosphoribosyl)-imidazole-4-carboxamide (R04037, EC 3.5.4.19). Catalysed by phosphoribosyl-AMP cyclohydrolase / phosphoribosyl-ATP pyrophosphohydrolase: hisE.
Step 4: 5-(5-Phospho-D-ribosylaminoformimino)-1-(5-phosphoribosyl)-imidazole-4-carboxamide <=> N-(5'-Phospho-D-1'-ribulosylformimino)-5-amino-1-(5''-phospho-D-ribosyl)-4-imidazolecarboxamide (R04640, EC 5.3.1.16). Catalysed by phosphoribosylformimino-5-aminoimidazole carboxamide ribotide isomerase: ECL_03344.
Step 5: N-(5'-Phospho-D-1'-ribulosylformimino)-5-amino-1-(5''-phospho-D-ribosyl)-4-imidazolecarboxamide => D-erythro-1-(Imidazol-4-yl)glycerol 3-phosphate. N-(5'-Phospho-D-1'-ribulosylformimino)-5-amino-1-(5''-phospho-D-ribosyl)-4-imidazolecarboxamide + L-Glutamine <=> D-erythro-1-(Imidazol-4-yl)glycerol 3-phosphate + 1-(5'-Phosphoribosyl)-5-amino-4-imidazolecarboxamide + L-Glutamate (R04558, EC 4.3.2.10). Catalysed by imidazole glycerol-phosphate synthase subunit HisF: hisF (ECL_03345); imidazole glycerol-phosphate synthase subunit HisH: ECL_03343.
Step 6: D-erythro-1-(Imidazol-4-yl)glycerol 3-phosphate => 3-(Imidazol-4-yl)-2-oxopropyl phosphate. D-erythro-1-(Imidazol-4-yl)glycerol 3-phosphate <=> 3-(Imidazol-4-yl)-2-oxopropyl phosphate + H2O (R03457, EC 4.2.1.19). Catalysed by imidazoleglycerol-phosphate dehydratase / histidinol-phosphatase: ECL_03342.
Step 7: 3-(Imidazol-4-yl)-2-oxopropyl phosphate <=> L-Histidinol phosphate. L-Histidinol phosphate + 2-Oxoglutarate <=> 3-(Imidazol-4-yl)-2-oxopropyl phosphate + L-Glutamate (R03243, EC 2.6.1.9). Catalysed by histidinol-phosphate aminotransferase: ECL_03341.
Step 8: L-Histidinol phosphate => L-Histidinol. L-Histidinol phosphate + H2O <=> L-Histidinol + Orthophosphate (R03013, EC 3.1.3.15). Catalysed by imidazoleglycerol-phosphate dehydratase / histidinol-phosphatase: ECL_03342.
Step 9: L-Histidinol => L-Histidinal. L-Histidinol + NAD+ <=> L-Histidinal + NADH + H+ (R03012, EC 1.1.1.23). Catalysed by histidinol dehydrogenase: ECL_03340.
Step 10: L-Histidinal => L-Histidine. L-Histidinal + H2O + NAD+ <=> L-Histidine + NADH + H+ (R01163, EC 1.1.1.23). Catalysed by histidinol dehydrogenase: ECL_03340.

Histidine degradation, histidine => N-formiminoglutamate => glutamate (module M00045, complete in this genome)
Step 1: L-Histidine => Urocanate. L-Histidine <=> Urocanate + Ammonia (R01168, EC 4.3.1.3). Catalysed by histidine ammonia-lyase: ECL_02964.
Step 2: Urocanate => 4-Imidazolone-5-propanoate. 4-Imidazolone-5-propanoate <=> Urocanate + H2O (R02914, EC 4.2.1.49). Catalysed by urocanate hydratase: ECL_02965.
Step 3: 4-Imidazolone-5-propanoate => N-Formimino-L-glutamate. 4-Imidazolone-5-propanoate + H2O <=> N-Formimino-L-glutamate (R02288, EC 3.5.2.7). Catalysed by imidazolonepropionase: ECL_02968.
Step 4: N-Formimino-L-glutamate => N-Formyl-L-glutamate. Reaction R02286. No gene is listed for this step.
Step 5: N-Formyl-L-glutamate => L-Glutamate. Reaction R00525. No gene is listed for this step.
- Alternative to steps 4-5: N-Formimino-L-glutamate => L-Glutamate. N-Formimino-L-glutamate + H2O <=> L-Glutamate + Formamide (R02285, EC 3.5.3.8). Catalysed by formiminoglutamase: ECL_02967.

Further reactions
- Imidazole-4-acetaldehyde => Imidazole-4-acetate. Imidazole-4-acetaldehyde + NAD+ + H2O <=> Imidazole-4-acetate + NADH + H+ (R04065, EC 1.2.1.3). Catalysed by aldehyde dehydrogenase (NAD+): ECL_00728.

Modules complete in this genome
- Histidine biosynthesis, PRPP => histidine (M00026)
- Histidine degradation, histidine => N-formiminoglutamate => glutamate (M00045)
